One subsystem of MEint1363_SEED_model (joshamilton/Hamilton_acI_2017), a genome-scale metabolic model of an organism or community that the file does not name: 3 reactions and 3 genes.
The model file names no subsystems; reactions are grouped by the subsystem or pathway that their identifiers have in BiGG, VMH, KEGG or MetaCyc, so a group may be only a fragment of its pathway.

1. UTP:alpha-D-hexose-1-phosphate uridylyltransferase, EC 2.7.7.10
   D-Galactose 1-phosphate + UTP ⇌ UDP-galactose + PPi  (cytosol_0)
   Genes: MEint1363_CDS_1216

2. UDPglucose 4-epimerase, EC 5.1.3.2
   UDP-glucose ⇌ UDP-galactose  (cytosol_0)
   Genes: MEint1363_CDS_1217

3. ATP:D-tagatose-6-phosphate 1-phosphotransferase, EC 2.7.1.145
   ATP + D-Tagatose 6-phosphate ⇌ ADP + D-Tagatose 1,6-biphosphate  (cytosol_0)
   Genes: MEint1363_CDS_1587

Genes: MEint1363_CDS_1216, MEint1363_CDS_1587, MEint1363_CDS_1217

Subsystem: Galactose metabolism